Biosynthesis of unsaturated fatty acids in Neisseria meningitidis serogroup B / serotype 15 (strain H44/76)
Subsystem of Path2Models BMID000000142362, a genome-scale metabolic model of Neisseria meningitidis serogroup B / serotype 15 (strain H44/76). It holds 6 reactions and 9 genes.
The model assigns no subsystems; reactions are grouped by the KEGG pathway of their KEGG reaction, so a group may be only a fragment of its pathway. Arrows are two-way because the pipeline did not curate directions.

1. R07765, EC 1.3.1.93
   H(+) + NADH(2-) + (2E)-Octadecenoyl-[acp] <=> Octadecanoyl-[acyl-carrier protein] + NAD(+)  (intracellular)
   Genes: NMBH4476_0331
   KEGG R07765

2. R07764, EC 4.2.1.134
   H2O + (2E)-Octadecenoyl-[acp] <=> 3-Hydroxyoctadecanoyl-[acp]  (intracellular)
   Genes: NMBH4476_0176
   KEGG R07764

3. R07763, EC 1.1.1.100
   H(+) + 3-Oxostearoyl-[acp] + NADPH <=> 3-Hydroxyoctadecanoyl-[acp] + NADP(+)  (intracellular)
   Genes: NMBH4476_0519 or NMBH4476_1862
   KEGG R07763

4. R07759, EC 1.1.1.-, 1.1.1.211, 1.1.1.330
   H(+) + 3-oxooctadecanoyl-CoA(4-) + NADPH <=> 3-hydroxyoctadecanoyl-CoA(4-) + NADP(+)  (intracellular)
   Genes: NMBH4476_0519 or NMBH4476_1862
   KEGG R07759

5. R07762, EC 2.3.1.179, 2.3.1.199, 2.3.1.41
   CO(2) + 3-Oxostearoyl-[acp] + holo-[acyl-carrier protein] <=> carboxyacetyl-[acyl-carrier protein] + palmitoyl-[acyl-carrier protein]  (intracellular)
   Genes: NMBH4476_0218 or NMBH4476_0518
   KEGG R07762

6. Palmitoyl-CoA hydrolase, EC 3.1.2.2, 3.1.2.22
   H2O + palmitoyl-CoA <=> H(+) + palmitate + CoA  (intracellular)
   Genes: NMBH4476_1246 or NMBH4476_0676 or NMBH4476_0937
   KEGG R01274